One subsystem of Path2Models BMID000000141388, a genome-scale metabolic model of Achromobacter xylosoxidans (strain A8): 18 reactions and 51 genes.
The model assigns no subsystems; reactions are grouped by the KEGG pathway of their KEGG reaction, so a group may be only a fragment of its pathway. Arrows are two-way because the pipeline did not curate directions.

1. S-adenosylmethioninamine:spermidine 3-aminopropyltransferase, EC 2.5.1.16, 2.5.1.22
   H(+) + 5'-S-methyl-5'-thioadenosine + spermine(4+) ⇌ spermidine(3+) + S-adenosylmethioninaminium  (intracellular)
   Genes: AXYL_00253 or AXYL_02286 or AXYL_04396 or MetaCyc_GJUB_253_MONOMER or MetaCyc_GJUB_2286_MONOMER or MetaCyc_GJUB_3216_MONOMER or MetaCyc_GJUB_4396_MONOMER

2. S-adenosylmethioninamine:putrescine 3-aminopropyltransferase, EC 2.5.1.16
   H(+) + spermidine(3+) + 5'-S-methyl-5'-thioadenosine ⇌ putrescine + S-adenosylmethioninaminium  (intracellular)
   Genes: AXYL_00253 or AXYL_02286 or AXYL_04396 or MetaCyc_GJUB_253_MONOMER or MetaCyc_GJUB_2286_MONOMER or MetaCyc_GJUB_4396_MONOMER

3. S-adenosylmethioninamine:cadaverine 3-aminopropyltransferase, EC 2.5.1.16
   H(+) + 5'-S-methyl-5'-thioadenosine + aminopropylcadaverine ⇌ S-adenosylmethioninaminium + cadaverine  (intracellular)
   Genes: AXYL_00253 or AXYL_02286 or AXYL_04396

4. (5-Glutamyl)-peptide:amino-acid 5-glutamyltransferase, EC 2.3.2.2
   H2O + R-S-Glutathione ⇌ H(+) + R-S-Cysteinylglycine + L-glutamate  (intracellular)
   Genes: AXYL_00758 or AXYL_00917 or AXYL_01450 or AXYL_02677 or AXYL_04673 or AXYL_04697 or AXYL_05084 or AXYL_05788

5. R04951, EC 3.4.11.1, 3.4.11.2, 3.4.11.23, 3.4.13.-
   H2O + R-S-Cysteinylglycine ⇌ S-alkyl-L-cysteine + glycine  (intracellular)
   Genes: AXYL_01905 or AXYL_01569

6. gamma-L-glutamyl-L-cysteine:glycine ligase (ADP-forming), EC 6.3.2.3
   H(+) + glutathione + ADP + phosphate ⇌ glycine + ATP + L-gamma-glutamyl-L-cysteinate(1-)  (intracellular)
   Genes: AXYL_02264 or MetaCyc_GJUB_2264_MONOMER

7. L-glutamate:L-cysteine gamma-ligase (ADP-forming), EC 6.3.2.2
   H(+) + L-gamma-glutamyl-L-cysteinate(1-) + ADP + phosphate ⇌ ATP + L-cysteine zwitterion + L-glutamate  (intracellular)
   Genes: AXYL_00465 or MetaCyc_GJUB_465_MONOMER

8. L-cysteinylglycine dipeptidase, EC 3.4.11.1, 3.4.11.2, 3.4.11.23, 3.4.13.-, 3.4.13.18, 3.4.13.3
   H2O + L-cysteinylglycine ⇌ glycine + L-cysteine zwitterion  (intracellular)
   Genes: AXYL_01905 or AXYL_01569 or MetaCyc_GJUB_1905_MONOMER

9. glutathione gamma-glutamylaminopeptidase, EC 2.3.2.2, 3.4.11.4, 3.4.19.13
   H2O + glutathione ⇌ L-cysteinylglycine + L-glutamate  (intracellular)
   Genes: AXYL_00758 or AXYL_00917 or AXYL_01450 or AXYL_02677 or AXYL_04673 or AXYL_04697 or AXYL_05084 or AXYL_05788

10. glutathione:L-amino-acid 5-glutamyltransferase, EC 2.3.2.2
   H(+) + an L-amino acid + glutathione ⇌ 5-L-glutamyl amino acid + L-cysteinylglycine  (intracellular)
   Genes: AXYL_00758 or AXYL_00917 or AXYL_01450 or AXYL_02677 or AXYL_04673 or AXYL_04697 or AXYL_05084 or AXYL_05788 or MetaCyc_GJUB_758_MONOMER or MetaCyc_GJUB_1450_MONOMER or MetaCyc_GJUB_4697_MONOMER or MetaCyc_GJUB_5084_MONOMER or MetaCyc_GJUB_5788_MONOMER or MetaCyc_GJUB_917_MONOMER or MetaCyc_GJUB_2677_MONOMER or MetaCyc_GJUB_4673_MONOMER

11. (5-L-Glutamyl)-L-amino-acid 5-glutamyltransferase (cyclizing), EC 2.3.2.4
   H(+) + an L-amino acid + 5-oxo-L-prolinate ⇌ 5-L-glutamyl amino acid  (intracellular)

12. 5-oxo-L-proline amidohydrolase (ATP-hydrolysing), EC 3.5.2.9
   2 H2O + ATP + 5-oxo-L-prolinate ⇌ H(+) + ADP + L-glutamate + phosphate  (intracellular)
   Genes: AXYL_03371 or MetaCyc_GJUB_3371_MONOMER

13. Isocitrate:NADP+ oxidoreductase (decarboxylating), EC 1.1.1.42
   CO(2) + 2-oxoglutarate + NADPH ⇌ NADP(+) + isocitrate(3-)  (intracellular)
   Genes: AXYL_01184 or AXYL_03079

14. glutathione:NADP+ oxidoreductase, EC 1.6.4.2, 1.8.1.7
   H(+) + glutathione disulfide(2-) + NADPH ⇌ NADP(+) + 2 glutathione  (intracellular)
   Genes: AXYL_02394 or MetaCyc_GJUB_2394_MONOMER

15. glutathione:hydrogen-peroxide oxidoreductase, EC 1.11.1.9
   hydrogen peroxide + 2 glutathione ⇌ glutathione disulfide(2-) + 2 H2O  (intracellular)
   Genes: AXYL_02866 or MetaCyc_GJUB_2866_MONOMER

16. glutathione:lipid-hydroperoxide oxidoreductase, EC 1.11.1.12
   lipid + glutathione disulfide(2-) + 2 H2O ⇌ alkyl hydroperoxide + 2 glutathione  (intracellular)
   Genes: MetaCyc_GJUB_2866_MONOMER

17. RX:glutathione R-transferase, EC 2.5.1.18
   hexyl group + R-S-Glutathione ⇌ glutathione + RX  (intracellular)
   Genes: AXYL_01922 or AXYL_02378 or AXYL_02863 or AXYL_03174 or AXYL_03305 or AXYL_03645 or AXYL_04734 or AXYL_04848 or AXYL_05468 or AXYL_05682 or AXYL_05847 or AXYL_06370

18. 6-phospho-D-gluconate:NADP+ 2-oxidoreductase, EC 1.1.1.43
   H(+) + 6-phospho-2-dehydro-D-gluconate(3-) + NADPH ⇌ 6-phosphonatooxy-D-gluconate + NADP(+)  (intracellular)
   Genes: MetaCyc_GJUB_3688_MONOMER

Subsystem: Glutathione metabolism